Chlorocyclohexane and chlorobenzene degradation in an organism or community that the file does not name
Subsystem of Model Exported from COBRA Toolbox (emilpaulitz/PCM), a genome-scale metabolic model of an organism or community that the file does not name. It holds 3 reactions and 3 genes.

- NAD+ + 3,6-Dichloro-cis-1,2-dihydroxycyclohexa-3,5-diene => NADH + H+, proton + 3,6-Dichlorocatechol in the chloroplast. 3,6-dichloro-cis-1,2-dihydroxycyclohexa-3,5-diene:NAD+ oxidoreductase (EC 1.3.1.119), encoded by lcl_NC_052617.1_prot_XP_010061038.2_1511. Evidence and GPR from Uniprot or BRENDA
- NADPH + O2, oxygen + H+, proton + 2,4-Dichlorophenol => H2O, water + NADP+ + 3,5-Dichlorocatechol in the chloroplast. 2,4-dichlorophenol,NADPH:oxygen oxidoreductase(6-hydroxylating) (EC 1.14.13.20), encoded by Potri.008G178400. Evidence and GPR from Uniprot or BRENDA
- H2O, water + trans-4-Carboxymethylenebut-2-en-4-olide => 2-Maleylacetate in the chloroplast. 4-carboxymethylenebut-2-en-4-olide lactonohydrolase (EC 3.1.1.45), encoded by Potri.008G201400. Evidence and GPR from Uniprot or BRENDA

Genes: lcl_NC_052617.1_prot_XP_010061038.2_1511, Potri.008G178400, Potri.008G201400